new_model_v2 (LewisLabUCSD/celegans_reconciliation): Glycerophospholipid metabolism
Organism: an organism or community that the file does not name
36 reactions and 55 genes.

reaction | equation | compartment | EC | gene rule | PMID
sn-Glycerol-3-phosphate:NAD+ 2-oxidoreductase | Nicotinamide adenine dinucleotide - reduced + H+ + Dihydroxyacetone phosphate <=> Nicotinamide adenine dinucleotide + Glycerol 3-phosphate | mitochondrion | - | K11H3.1 | -
Phsophatidyl-L-serine carboxy-lyase | H+ + Phosphatidylserine => CO2 + Phosphatidylethanolamine | mitochondrion | - | B0361.5 | -
acyl-CoA:1-acyl-sn-glycero-3-phosphoserine O-acyltransferase | R total 2 coenzyme A + 1-Acyl-sn-glycero-3-phosphoserine <=> Coenzyme A + Phosphatidylserine | cytosol | - | R155.1 or C54G7.2 or C08F8.4 or ZK550.1 | -
phosphatidylserine synthase 1 | L-Serine + Phosphatidylcholine <=> Choline + Phosphatidylserine | cytosol | - | ZC506.3 | -
Acetyl-CoA:choline O-acetyltransferase | Acetyl-CoA + Choline <=> Coenzyme A + Acetylcholine | cytosol | - | ZC416.8 | -
Acetylcholine aectylhydrolase | H2O + Acetylcholine => H+ + Acetate + Choline | cytosol | - | W09B12.1 or Y44E3A.2 or Y48B6A.7 | -
2-acetyl-1-alkylglycerophosphocholine esterase | H2O + 1-alkyl-2-acetyl-sn-glycero-3-phosphocholine <=> H+ + Acetate + 1-Alkyl-2-lyso-sn-glycero-3-phosphocholine | cytosol | 3.1.1.47 | (C52B9.7) or (W03G9.6) | -
ATP:choline phosphotransferase | ATP + Choline => ADP + H+ + Choline phosphate | cytosol | - | (C28D4.2 or C52B9.1 or B0285.8 or B0285.9 or B0285.10) or F22F7.5 | -
CTP:choline-phosphate cytidylyltransferase | H+ + Choline phosphate + CTP <=> Diphosphate + CDPcholine | cytosol | - | F28A10.10 or F08C6.2 | -
CDP-choline:1,2-diacyl-sn-glycerol cholinephosphotransferase | CDPcholine + diacylglycerol (phospholipids) <=> H+ + Phosphatidylcholine + CMP | cytosol | - | Y49A3A.1 | -
Phosphatidylcholine phosphatidohydrolase | H2O + Phosphatidylcholine => H+ + Phosphatidic acid (phospholipids) + Choline | cytosol | - | C04G6.3 or (F09G2.8 or T05C3.6 or Y51A2D.13) | -
Phosphatidylethanolamine phosphatidohydrolase | H2O + Phosphatidylethanolamine <=> H+ + Phosphatidic acid (phospholipids) + Ethanolamine | cytosol | - | C04G6.3 or (F09G2.8 or T05C3.6 or Y51A2D.13) | -
ATP:ethanolamine O-phosphotransferase | ATP + Ethanolamine => ADP + H+ + Ethanolamine phosphate | cytosol | - | T27A10.3 or (C28D4.2 or C52B9.1 or B0285.8 or B0285.9 or B0285.10) | -
CTP:ethanolamine-phosphate cytidylyltransferase | H+ + CTP + Ethanolamine phosphate <=> Diphosphate + CDPethanolamine | cytosol | - | C39D10.3 or Y37E3.11 | -
CDPethanolamine:1,2-diacylglycerol ethanolaminephosphotransferase | diacylglycerol (phospholipids) + CDPethanolamine <=> H+ + CMP + Phosphatidylethanolamine | cytosol | - | F54D7.2 or Y49A3A.1 | -
Phosphatidylethanolamine 2-acylhydrolase | H2O + Phosphatidylethanolamine => H+ + R total 2 position + 1-Acyl-sn-glycero-3-phosphoethanolamine;2-Acyl-sn-glycero-3-phosphoethanolamine | cytosol | - | F47A4.5 or W07A8.2 | -
1-Acyl-sn-glycero-3-phosphoethanolamine aldehydohydrolase | H2O + 1-Acyl-sn-glycero-3-phosphoethanolamine;2-Acyl-sn-glycero-3-phosphoethanolamine => H+ + R total + sn-Glycero-3-phosphoethanolamine | cytosol | - | (ZK370.4 or C27A7.5) or (C27A7.5 or K04G2.5) | -
sn-Glycero-3-phosphoethanolamine glycerophosphohydrolase | H2O + sn-Glycero-3-phosphoethanolamine => H+ + Glycerol 3-phosphate + Ethanolamine | cytosol | - | T12B3.3 or T22G5.1 or ZC155.4 | -
sn-Glycerol-3-phosphate:NAD+ 2-oxidoreductase | H+ + Dihydroxyacetone phosphate + Nicotinamide adenine dinucleotide - reduced <=> Nicotinamide adenine dinucleotide + Glycerol 3-phosphate | cytosol | - | F47G4.3 | -
CDP-diacylglycerol:sn-glycerol-3-phosphate 3-phosphatidyltransferase | Glycerol 3-phosphate + CDP diacylglycerol <=> H+ + CMP + phosphatidyl glycerol phosphate | cytosol | - | Y48G1C.4 | -
Phosphatidylglycerophosphate phosphohydrolase | H2O + phosphatidyl glycerol phosphate => Phosphate + phosphatidylglycerol | cytosol | - | ND | -
CDP-diacylglycerol:phosphatidylglycerol 3-phosphatidyltransferase | CDP diacylglycerol + phosphatidylglycerol <=> H+ + CMP + Cardiolipin | cytosol | - | F23H11.9 | -
K13510   lysophosphatidylcholine acyltransferase / lyso-PAF acetyltransferase [EC:2.3.1.23 2.3.1.67]; K13512   lysophospholipid acyltransferase [EC:2.3.1.23 2.3.1.-]; K13513   lysocardiolipin and lysophospholipid acyltransferase [EC:2.3.1.- 2.3.1.51]; K13514   lysophosphatidylglycerol acyltransferase 1 [EC:2.3.1.-]; K13519   lysophospholipid acyltransferase [EC:2.3.1.51 2.3.1.23 2.3.1.-] | R total 2 coenzyme A + 1-Acyl-sn-glycero-3-phosphoglycerol <=> Coenzyme A + phosphatidylglycerol | cytosol | - | T05H4.1 or ZK40.1 or F55A11.5 or F59F4.44 or F08G5.2 | -
sn-glycerol 3-phosphate:quinone oxidoreductase | Ubiquinone [mitochondrion] + Glycerol 3-phosphate [cytosol] => Dihydroxyacetone phosphate [cytosol] + Ubiquinol [mitochondrion] | several | - | T25G3.4 or Y50E8A.6 | -
Acyl-CoA:glycerone-phosphate O-acyltransferase | Dihydroxyacetone phosphate + R total Coenzyme A => Coenzyme A + 1-Acyl-glycerone 3-phosphate | cytosol | - | Y46G5A.21 | -
Acyl-CoA:1-acyl-sn-glycero-3-phosphoethanolamine O-acyltransferase | R total 2 coenzyme A + 1-Acyl-sn-glycero-3-phosphoethanolamine;2-Acyl-sn-glycero-3-phosphoethanolamine <=> Coenzyme A + Phosphatidylethanolamine | cytosol | - | R155.1 or (C54G7.2 or C08F8.4 or ZK550.1) | -
S-Adenosyl-L-methionine:ethanolamine-phosphate N-methyltransferase | S-Adenosyl-L-methionine + Ethanolamine phosphate => H+ + S-Adenosyl-L-homocysteine + N-Methylethanolamine phosphate | cytosol | - | ZK622.3 | -
S-Adenosyl-L-methionine:methylethanolamine-phosphate N-methyltransferase | 2 S-Adenosyl-L-methionine + N-Methylethanolamine phosphate => 2 H+ + 2 S-Adenosyl-L-homocysteine + Choline phosphate | cytosol | - | F54D11.1 | -
ethanolamine-phosphate phosphate-lyase (deaminating) (acetaldehyde-forming) | H2O + Ethanolamine phosphate => Phosphate + Acetaldehyde + Ammonium | cytosol | - | T01B11.2 | -
CTP:phosphatidate cytidyltransferase | H+ + Phosphatidic acid (phospholipids) + CTP <=> Diphosphate + CDP diacylglycerol | cytosol | - | C33H5.18 | -
Phosphatidylcholine 2-acylhydrolase | H2O + Phosphatidylcholine => H+ + R total 2 position + Lysophosphatidylcholine | cytosol | - | F47A4.5 or W07A8.2 | -
Acyl-CoA:1-acyl-sn-glycero-3-phosphocholine O-acyltransferase | R total 2 coenzyme A + Lysophosphatidylcholine <=> Coenzyme A + Phosphatidylcholine | cytosol | - | R155.1 | -
1-Acyl-sn-glycero-3-phosphocholine acylhydrolase | H2O + Lysophosphatidylcholine => H+ + R total + sn-Glycero-3-phosphocholine | cytosol | - | (ZK370.4 or C27A7.5 or M05B5.4) or (C27A7.5 or K04G2.5) | -
sn-Glycero-3-phosphocholine glycerophosphohydrolase | H2O + sn-Glycero-3-phosphocholine => H+ + Glycerol 3-phosphate + Choline | cytosol | - | T12B3.3 or T22G5.1 or ZC155.4 | -
Phsophatidyl-L-serine carboxy-lyase | H+ + Phosphatidylserine => CO2 + Phosphatidylethanolamine | cytosol | - | B0361.5 | -
2-acetyl-1-alkylglycerophosphocholine esterase | H2O + 1-alkyl-2-acetyl-sn-glycero-3-phosphocholine <=> H+ + Acetate + 1-Alkyl-2-lyso-sn-glycero-3-phosphocholine | nucleus | 3.1.1.47 | (C52B9.7) or (W03G9.6) | -

Genes: F47G4.3, K11H3.1, Y46G5A.21, C04G6.3, F09G2.8, T05C3.6, Y51A2D.13, F47A4.5, W07A8.2, R155.1, ZK370.4, C27A7.5, M05B5.4, K04G2.5, T12B3.3, T22G5.1, ZC155.4, ZC416.8, W09B12.1, Y44E3A.2, Y48B6A.7, C28D4.2, C52B9.1, B0285.8, B0285.9, B0285.10, F22F7.5, F28A10.10, F08C6.2, F54D7.2, Y49A3A.1, B0361.5, ZC506.3, C54G7.2, C08F8.4, ZK550.1, C39D10.3, Y37E3.11, T27A10.3, C33H5.18, Y48G1C.4, F23H11.9, T05H4.1, ZK40.1, F55A11.5, F59F4.44, F08G5.2, ZK622.3, F54D11.1, ND, T25G3.4, Y50E8A.6, T01B11.2, C52B9.7, W03G9.6